One subsystem of Model Exported from COBRA Toolbox (emilpaulitz/PCM), a genome-scale metabolic model of an organism or community that the file does not name: 20 reactions and 15 genes.

1. Pyr kinase, EC 2.7.1.40
   Adenosine 5-diphosphate + Phosphoenolpyruvate + H+, proton => Adenosine 5-triphosphate + Pyruvate  (chloroplast)
   Genes: ATBay_0_1G39170 and ATBay_0_3G32240

2. Ru5P kinase, EC 2.7.1.19
   Adenosine 5-triphosphate + Ribulose 5-phosphate => Adenosine 5-diphosphate + H+, proton + Ribulose 1,5-bisphosphate  (chloroplast)
   Genes: ATBay_0_1G38790

3. Pyr kinase, EC 2.7.1.40
   Adenosine 5-diphosphate + Phosphoenolpyruvate + H+, proton => Adenosine 5-triphosphate + Pyruvate  (chloroplast)
   Genes: ATBay_0_3G32240 and ATBay_0_5G51600

4. D-Fructose 6-phosphate:D-glyceraldehyde-3-phosphate glycolaldehyde transferase (reversible), EC 2.2.1.1
   2 H+, proton + Xylulose 5-phosphate + Erythrose 4-phosphate => D-Fructose 6-phosphate + Glyceraldehyde 3-phosphate  (chloroplast)
   Genes: ATBay_0_2G44610

5. D-Fructose 6-phosphate:D-glyceraldehyde-3-phosphate glycolaldehyde transferase, EC 2.2.1.1
   D-Fructose 6-phosphate + Glyceraldehyde 3-phosphate => 2 H+, proton + Xylulose 5-phosphate + Erythrose 4-phosphate  (chloroplast)
   Genes: ATBay_0_2G44610

6. D-Fructose 6-phosphate:D-glyceraldehyde-3-phosphate glycolaldehyde transferase (reversible), EC 2.2.1.1
   2 H+, proton + Xylulose 5-phosphate + Erythrose 4-phosphate => D-Fructose 6-phosphate + Glyceraldehyde 3-phosphate  (chloroplast)
   Genes: ATBay_0_3G56200

7. D-Fructose 6-phosphate:D-glyceraldehyde-3-phosphate glycolaldehyde transferase, EC 2.2.1.1
   D-Fructose 6-phosphate + Glyceraldehyde 3-phosphate => 2 H+, proton + Xylulose 5-phosphate + Erythrose 4-phosphate  (chloroplast)
   Genes: ATBay_0_3G56200

8. sedoheptulose-7-phosphate:D-glyceraldehyde-3-phosphate glyceronetransferase, EC 2.2.1.2
   2 H+, proton + Glyceraldehyde 3-phosphate + Sedoheptulose 7-phosphate => D-Fructose 6-phosphate + Erythrose 4-phosphate  (chloroplast)
   Genes: ATBay_0_5G21200

9. sedoheptulose-7-phosphate:D-glyceraldehyde-3-phosphate glyceronetransferase (reversible), EC 2.2.1.2
   D-Fructose 6-phosphate + Erythrose 4-phosphate => 2 H+, proton + Glyceraldehyde 3-phosphate + Sedoheptulose 7-phosphate  (chloroplast)
   Genes: ATBay_0_5G21200

10. D-Ribulose-5-phosphate 3-epimerase (reversible), EC 5.1.3.1
   Xylulose 5-phosphate => Ribulose 5-phosphate  (chloroplast)
   Genes: ATBay_0_5G60030

11. D-Ribulose-5-phosphate 3-epimerase, EC 5.1.3.1
   Ribulose 5-phosphate => Xylulose 5-phosphate  (chloroplast)
   Genes: ATBay_0_5G60030

12. RuBisCO, EC 4.1.1.39
   H2O, water + Ribulose 1,5-bisphosphate + CO2, carbon dioxide => 2 H+, proton + 2 3-Phosphoglycerate + rubisco carboxylation/oxygenation constraint  (chloroplast)
   Genes: ATBay_0_1G60090 and AtCg00490

13. D-phosphoglycerate 2,3-phosphomutase (reversible), EC 5.4.2.11
   3-Phosphoglycerate => 2-Phosphoglycerate  (chloroplast)
   Genes: ATBay_0_1G30770

14. 2-phospho-D-glycerate hydro-lyase (phosphoenolpyruvate-forming), EC 4.2.1.11
   2-Phosphoglycerate => H2O, water + Phosphoenolpyruvate  (chloroplast)
   Genes: ATBay_0_1G66680

15. 2-phospho-D-glycerate hydro-lyase (phosphoenolpyruvate-forming) (reversible), EC 4.2.1.11
   H2O, water + Phosphoenolpyruvate => 2-Phosphoglycerate  (chloroplast)
   Genes: ATBay_0_1G66680

16. D-phosphoglycerate 2,3-phosphomutase, EC 5.4.2.11
   2-Phosphoglycerate => 3-Phosphoglycerate  (chloroplast)
   Genes: ATBay_0_1G30770

17. D-phosphoglycerate 2,3-phosphomutase (reversible), EC 5.4.2.11
   3-Phosphoglycerate => 2-Phosphoglycerate  (chloroplast)
   Genes: ATBay_0_1G70410

18. D-phosphoglycerate 2,3-phosphomutase, EC 5.4.2.11
   2-Phosphoglycerate => 3-Phosphoglycerate  (chloroplast)
   Genes: ATBay_0_1G70410

19. RuBisCO, EC 4.1.1.39
   H2O, water + Ribulose 1,5-bisphosphate + CO2, carbon dioxide => 2 H+, proton + 2 3-Phosphoglycerate + rubisco carboxylation/oxygenation constraint  (chloroplast)
   Genes: ATBay_0_5G37960 and AtCg00490

20. RuBisCO, EC 4.1.1.39
   H2O, water + Ribulose 1,5-bisphosphate + CO2, carbon dioxide => 2 H+, proton + 2 3-Phosphoglycerate + rubisco carboxylation/oxygenation constraint  (chloroplast)
   Genes: ATBay_0_5G37970 and AtCg00490

Subsystem: MetaCyc:Rubisco shunt